# Pancreatic lipase-related protein 2 (gene PNLIPRP2, UniProt P54317, HMDBP00245, locus 10q25.3); also called PL-RP2, Galactolipase (part 18 of 28)

Organism: Homo sapiens

## Associated metabolites
TG(20:3(5Z,8Z,11Z)/18:3(6Z,9Z,12Z)/18:4(6Z,9Z,12Z,15Z)); TG(20:3(5Z,8Z,11Z)/18:3(6Z,9Z,12Z)/20:4(8Z,11Z,14Z,17Z)); TG(20:3(5Z,8Z,11Z)/18:3(6Z,9Z,12Z)/20:5(5Z,8Z,11Z,14Z,17Z)); TG(20:3(5Z,8Z,11Z)/18:3(6Z,9Z,12Z)/22:5(7Z,10Z,13Z,16Z,19Z)); TG(20:3(5Z,8Z,11Z)/18:3(6Z,9Z,12Z)/22:6(4Z,7Z,10Z,13Z,16Z,19Z)); TG(20:3(5Z,8Z,11Z)/18:3(6Z,9Z,12Z)/O-18:0); TG(20:3(5Z,8Z,11Z)/20:2n6/20:3(5Z,8Z,11Z)); TG(20:3(5Z,8Z,11Z)/20:2n6/22:1(13Z)); TG(20:3(5Z,8Z,11Z)/20:2n6/24:1(15Z)); TG(20:3(5Z,8Z,11Z)/20:2n6/18:2(9Z,12Z)); TG(20:3(5Z,8Z,11Z)/20:2n6/18:3(6Z,9Z,12Z)); TG(20:3(5Z,8Z,11Z)/20:2n6/20:2n6); TG(20:3(5Z,8Z,11Z)/20:2n6/20:3n6); TG(20:3(5Z,8Z,11Z)/20:2n6/20:4(5Z,8Z,11Z,14Z)); TG(20:3(5Z,8Z,11Z)/20:2n6/22:2(13Z,16Z)); TG(20:3(5Z,8Z,11Z)/20:2n6/22:4(7Z,10Z,13Z,16Z)); TG(20:3(5Z,8Z,11Z)/20:2n6/22:5(4Z,7Z,10Z,13Z,16Z)); TG(20:3(5Z,8Z,11Z)/20:2n6/18:3(9Z,12Z,15Z)); TG(20:3(5Z,8Z,11Z)/20:2n6/18:4(6Z,9Z,12Z,15Z)); TG(20:3(5Z,8Z,11Z)/20:2n6/20:4(8Z,11Z,14Z,17Z)); TG(20:3(5Z,8Z,11Z)/20:2n6/20:5(5Z,8Z,11Z,14Z,17Z)); TG(20:3(5Z,8Z,11Z)/20:2n6/22:5(7Z,10Z,13Z,16Z,19Z)); TG(20:3(5Z,8Z,11Z)/20:2n6/22:6(4Z,7Z,10Z,13Z,16Z,19Z)); TG(20:3(5Z,8Z,11Z)/20:2n6/O-18:0); TG(20:3(5Z,8Z,11Z)/20:3n6/20:3(5Z,8Z,11Z)); TG(20:3(5Z,8Z,11Z)/20:3n6/22:1(13Z)); TG(20:3(5Z,8Z,11Z)/20:3n6/24:1(15Z)); TG(20:3(5Z,8Z,11Z)/20:3n6/18:2(9Z,12Z)); TG(20:3(5Z,8Z,11Z)/20:3n6/18:3(6Z,9Z,12Z)); TG(20:3(5Z,8Z,11Z)/20:3n6/20:2n6); TG(20:3(5Z,8Z,11Z)/20:3n6/20:3n6); TG(20:3(5Z,8Z,11Z)/20:3n6/20:4(5Z,8Z,11Z,14Z)); TG(20:3(5Z,8Z,11Z)/20:3n6/22:2(13Z,16Z)); TG(20:3(5Z,8Z,11Z)/20:3n6/22:4(7Z,10Z,13Z,16Z)); TG(20:3(5Z,8Z,11Z)/20:3n6/22:5(4Z,7Z,10Z,13Z,16Z)); TG(20:3(5Z,8Z,11Z)/20:3n6/18:3(9Z,12Z,15Z)); TG(20:3(5Z,8Z,11Z)/20:3n6/18:4(6Z,9Z,12Z,15Z)); TG(20:3(5Z,8Z,11Z)/20:3n6/20:4(8Z,11Z,14Z,17Z)); TG(20:3(5Z,8Z,11Z)/20:3n6/20:5(5Z,8Z,11Z,14Z,17Z)); TG(20:3(5Z,8Z,11Z)/20:3n6/22:5(7Z,10Z,13Z,16Z,19Z)); TG(20:3(5Z,8Z,11Z)/20:3n6/22:6(4Z,7Z,10Z,13Z,16Z,19Z)); TG(20:3(5Z,8Z,11Z)/20:3n6/O-18:0); TG(20:3(5Z,8Z,11Z)/20:4(5Z,8Z,11Z,14Z)/20:3(5Z,8Z,11Z)); TG(20:3(5Z,8Z,11Z)/20:4(5Z,8Z,11Z,14Z)/22:1(13Z)); TG(20:3(5Z,8Z,11Z)/20:4(5Z,8Z,11Z,14Z)/24:1(15Z)); TG(20:3(5Z,8Z,11Z)/20:4(5Z,8Z,11Z,14Z)/18:2(9Z,12Z)); TG(20:3(5Z,8Z,11Z)/20:4(5Z,8Z,11Z,14Z)/18:3(6Z,9Z,12Z)); TG(20:3(5Z,8Z,11Z)/20:4(5Z,8Z,11Z,14Z)/20:2n6); TG(20:3(5Z,8Z,11Z)/20:4(5Z,8Z,11Z,14Z)/20:3n6); TG(20:3(5Z,8Z,11Z)/20:4(5Z,8Z,11Z,14Z)/20:4(5Z,8Z,11Z,14Z)); TG(20:3(5Z,8Z,11Z)/20:4(5Z,8Z,11Z,14Z)/22:2(13Z,16Z)); TG(20:3(5Z,8Z,11Z)/20:4(5Z,8Z,11Z,14Z)/22:4(7Z,10Z,13Z,16Z)); TG(20:3(5Z,8Z,11Z)/20:4(5Z,8Z,11Z,14Z)/22:5(4Z,7Z,10Z,13Z,16Z)); TG(20:3(5Z,8Z,11Z)/20:4(5Z,8Z,11Z,14Z)/18:3(9Z,12Z,15Z)); TG(20:3(5Z,8Z,11Z)/20:4(5Z,8Z,11Z,14Z)/18:4(6Z,9Z,12Z,15Z)); TG(20:3(5Z,8Z,11Z)/20:4(5Z,8Z,11Z,14Z)/20:4(8Z,11Z,14Z,17Z)); TG(20:3(5Z,8Z,11Z)/20:4(5Z,8Z,11Z,14Z)/20:5(5Z,8Z,11Z,14Z,17Z)); TG(20:3(5Z,8Z,11Z)/20:4(5Z,8Z,11Z,14Z)/22:5(7Z,10Z,13Z,16Z,19Z)); TG(20:3(5Z,8Z,11Z)/20:4(5Z,8Z,11Z,14Z)/22:6(4Z,7Z,10Z,13Z,16Z,19Z)); TG(20:3(5Z,8Z,11Z)/20:4(5Z,8Z,11Z,14Z)/O-18:0); TG(20:3(5Z,8Z,11Z)/22:2(13Z,16Z)/20:3(5Z,8Z,11Z)); TG(20:3(5Z,8Z,11Z)/22:2(13Z,16Z)/22:1(13Z)); TG(20:3(5Z,8Z,11Z)/22:2(13Z,16Z)/24:1(15Z)); TG(20:3(5Z,8Z,11Z)/22:2(13Z,16Z)/18:2(9Z,12Z)); TG(20:3(5Z,8Z,11Z)/22:2(13Z,16Z)/18:3(6Z,9Z,12Z)); TG(20:3(5Z,8Z,11Z)/22:2(13Z,16Z)/20:2n6); TG(20:3(5Z,8Z,11Z)/22:2(13Z,16Z)/20:3n6); TG(20:3(5Z,8Z,11Z)/22:2(13Z,16Z)/20:4(5Z,8Z,11Z,14Z)); TG(20:3(5Z,8Z,11Z)/22:2(13Z,16Z)/22:2(13Z,16Z)); TG(20:3(5Z,8Z,11Z)/22:2(13Z,16Z)/22:4(7Z,10Z,13Z,16Z)); TG(20:3(5Z,8Z,11Z)/22:2(13Z,16Z)/22:5(4Z,7Z,10Z,13Z,16Z)); TG(20:3(5Z,8Z,11Z)/22:2(13Z,16Z)/18:3(9Z,12Z,15Z)); TG(20:3(5Z,8Z,11Z)/22:2(13Z,16Z)/18:4(6Z,9Z,12Z,15Z)); TG(20:3(5Z,8Z,11Z)/22:2(13Z,16Z)/20:4(8Z,11Z,14Z,17Z)); TG(20:3(5Z,8Z,11Z)/22:2(13Z,16Z)/20:5(5Z,8Z,11Z,14Z,17Z)); TG(20:3(5Z,8Z,11Z)/22:2(13Z,16Z)/22:5(7Z,10Z,13Z,16Z,19Z)); TG(20:3(5Z,8Z,11Z)/22:2(13Z,16Z)/22:6(4Z,7Z,10Z,13Z,16Z,19Z)); TG(20:3(5Z,8Z,11Z)/22:2(13Z,16Z)/O-18:0); TG(20:3(5Z,8Z,11Z)/22:4(7Z,10Z,13Z,16Z)/20:3(5Z,8Z,11Z)); TG(20:3(5Z,8Z,11Z)/22:4(7Z,10Z,13Z,16Z)/22:1(13Z)); TG(20:3(5Z,8Z,11Z)/22:4(7Z,10Z,13Z,16Z)/24:1(15Z)); TG(20:3(5Z,8Z,11Z)/22:4(7Z,10Z,13Z,16Z)/18:2(9Z,12Z)); TG(20:3(5Z,8Z,11Z)/22:4(7Z,10Z,13Z,16Z)/18:3(6Z,9Z,12Z)); TG(20:3(5Z,8Z,11Z)/22:4(7Z,10Z,13Z,16Z)/20:2n6); TG(20:3(5Z,8Z,11Z)/22:4(7Z,10Z,13Z,16Z)/20:3n6); TG(20:3(5Z,8Z,11Z)/22:4(7Z,10Z,13Z,16Z)/20:4(5Z,8Z,11Z,14Z)); TG(20:3(5Z,8Z,11Z)/22:4(7Z,10Z,13Z,16Z)/22:2(13Z,16Z)); TG(20:3(5Z,8Z,11Z)/22:4(7Z,10Z,13Z,16Z)/22:4(7Z,10Z,13Z,16Z)); TG(20:3(5Z,8Z,11Z)/22:4(7Z,10Z,13Z,16Z)/22:5(4Z,7Z,10Z,13Z,16Z)); TG(20:3(5Z,8Z,11Z)/22:4(7Z,10Z,13Z,16Z)/18:3(9Z,12Z,15Z)); TG(20:3(5Z,8Z,11Z)/22:4(7Z,10Z,13Z,16Z)/18:4(6Z,9Z,12Z,15Z)); TG(20:3(5Z,8Z,11Z)/22:4(7Z,10Z,13Z,16Z)/20:4(8Z,11Z,14Z,17Z)); TG(20:3(5Z,8Z,11Z)/22:4(7Z,10Z,13Z,16Z)/20:5(5Z,8Z,11Z,14Z,17Z)); TG(20:3(5Z,8Z,11Z)/22:4(7Z,10Z,13Z,16Z)/22:5(7Z,10Z,13Z,16Z,19Z)); TG(20:3(5Z,8Z,11Z)/22:4(7Z,10Z,13Z,16Z)/22:6(4Z,7Z,10Z,13Z,16Z,19Z)); TG(20:3(5Z,8Z,11Z)/22:4(7Z,10Z,13Z,16Z)/O-18:0); TG(20:3(5Z,8Z,11Z)/22:5(4Z,7Z,10Z,13Z,16Z)/20:3(5Z,8Z,11Z)); TG(20:3(5Z,8Z,11Z)/22:5(4Z,7Z,10Z,13Z,16Z)/22:1(13Z)); TG(20:3(5Z,8Z,11Z)/22:5(4Z,7Z,10Z,13Z,16Z)/24:1(15Z)); TG(20:3(5Z,8Z,11Z)/22:5(4Z,7Z,10Z,13Z,16Z)/18:2(9Z,12Z)); TG(20:3(5Z,8Z,11Z)/22:5(4Z,7Z,10Z,13Z,16Z)/18:3(6Z,9Z,12Z)); TG(20:3(5Z,8Z,11Z)/22:5(4Z,7Z,10Z,13Z,16Z)/20:2n6); TG(20:3(5Z,8Z,11Z)/22:5(4Z,7Z,10Z,13Z,16Z)/20:3n6); TG(20:3(5Z,8Z,11Z)/22:5(4Z,7Z,10Z,13Z,16Z)/20:4(5Z,8Z,11Z,14Z)); TG(20:3(5Z,8Z,11Z)/22:5(4Z,7Z,10Z,13Z,16Z)/22:2(13Z,16Z)); TG(20:3(5Z,8Z,11Z)/22:5(4Z,7Z,10Z,13Z,16Z)/22:4(7Z,10Z,13Z,16Z)); TG(20:3(5Z,8Z,11Z)/22:5(4Z,7Z,10Z,13Z,16Z)/22:5(4Z,7Z,10Z,13Z,16Z)); TG(20:3(5Z,8Z,11Z)/22:5(4Z,7Z,10Z,13Z,16Z)/18:3(9Z,12Z,15Z)); TG(20:3(5Z,8Z,11Z)/22:5(4Z,7Z,10Z,13Z,16Z)/18:4(6Z,9Z,12Z,15Z)); TG(20:3(5Z,8Z,11Z)/22:5(4Z,7Z,10Z,13Z,16Z)/20:4(8Z,11Z,14Z,17Z)); TG(20:3(5Z,8Z,11Z)/22:5(4Z,7Z,10Z,13Z,16Z)/20:5(5Z,8Z,11Z,14Z,17Z)); TG(20:3(5Z,8Z,11Z)/22:5(4Z,7Z,10Z,13Z,16Z)/22:5(7Z,10Z,13Z,16Z,19Z)); TG(20:3(5Z,8Z,11Z)/22:5(4Z,7Z,10Z,13Z,16Z)/22:6(4Z,7Z,10Z,13Z,16Z,19Z)); TG(20:3(5Z,8Z,11Z)/22:5(4Z,7Z,10Z,13Z,16Z)/O-18:0); TG(20:3(5Z,8Z,11Z)/18:3(9Z,12Z,15Z)/20:3(5Z,8Z,11Z)); TG(20:3(5Z,8Z,11Z)/18:3(9Z,12Z,15Z)/22:1(13Z)); TG(20:3(5Z,8Z,11Z)/18:3(9Z,12Z,15Z)/24:1(15Z)); TG(20:3(5Z,8Z,11Z)/18:3(9Z,12Z,15Z)/18:2(9Z,12Z)); TG(20:3(5Z,8Z,11Z)/18:3(9Z,12Z,15Z)/18:3(6Z,9Z,12Z)); TG(20:3(5Z,8Z,11Z)/18:3(9Z,12Z,15Z)/20:2n6); TG(20:3(5Z,8Z,11Z)/18:3(9Z,12Z,15Z)/20:3n6); TG(20:3(5Z,8Z,11Z)/18:3(9Z,12Z,15Z)/20:4(5Z,8Z,11Z,14Z)); TG(20:3(5Z,8Z,11Z)/18:3(9Z,12Z,15Z)/22:2(13Z,16Z)); TG(20:3(5Z,8Z,11Z)/18:3(9Z,12Z,15Z)/22:4(7Z,10Z,13Z,16Z)); TG(20:3(5Z,8Z,11Z)/18:3(9Z,12Z,15Z)/22:5(4Z,7Z,10Z,13Z,16Z)); TG(20:3(5Z,8Z,11Z)/18:3(9Z,12Z,15Z)/18:3(9Z,12Z,15Z)); TG(20:3(5Z,8Z,11Z)/18:3(9Z,12Z,15Z)/18:4(6Z,9Z,12Z,15Z)); TG(20:3(5Z,8Z,11Z)/18:3(9Z,12Z,15Z)/20:4(8Z,11Z,14Z,17Z)); TG(20:3(5Z,8Z,11Z)/18:3(9Z,12Z,15Z)/20:5(5Z,8Z,11Z,14Z,17Z)); TG(20:3(5Z,8Z,11Z)/18:3(9Z,12Z,15Z)/22:5(7Z,10Z,13Z,16Z,19Z)); TG(20:3(5Z,8Z,11Z)/18:3(9Z,12Z,15Z)/22:6(4Z,7Z,10Z,13Z,16Z,19Z)); TG(20:3(5Z,8Z,11Z)/18:3(9Z,12Z,15Z)/O-18:0); TG(20:3(5Z,8Z,11Z)/18:4(6Z,9Z,12Z,15Z)/20:3(5Z,8Z,11Z)); TG(20:3(5Z,8Z,11Z)/18:4(6Z,9Z,12Z,15Z)/22:1(13Z)); TG(20:3(5Z,8Z,11Z)/18:4(6Z,9Z,12Z,15Z)/24:1(15Z)); TG(20:3(5Z,8Z,11Z)/18:4(6Z,9Z,12Z,15Z)/18:2(9Z,12Z)); TG(20:3(5Z,8Z,11Z)/18:4(6Z,9Z,12Z,15Z)/18:3(6Z,9Z,12Z)); TG(20:3(5Z,8Z,11Z)/18:4(6Z,9Z,12Z,15Z)/20:2n6); TG(20:3(5Z,8Z,11Z)/18:4(6Z,9Z,12Z,15Z)/20:3n6); TG(20:3(5Z,8Z,11Z)/18:4(6Z,9Z,12Z,15Z)/20:4(5Z,8Z,11Z,14Z)); TG(20:3(5Z,8Z,11Z)/18:4(6Z,9Z,12Z,15Z)/22:2(13Z,16Z)); TG(20:3(5Z,8Z,11Z)/18:4(6Z,9Z,12Z,15Z)/22:4(7Z,10Z,13Z,16Z)); TG(20:3(5Z,8Z,11Z)/18:4(6Z,9Z,12Z,15Z)/22:5(4Z,7Z,10Z,13Z,16Z)); TG(20:3(5Z,8Z,11Z)/18:4(6Z,9Z,12Z,15Z)/18:3(9Z,12Z,15Z)); TG(20:3(5Z,8Z,11Z)/18:4(6Z,9Z,12Z,15Z)/18:4(6Z,9Z,12Z,15Z)); TG(20:3(5Z,8Z,11Z)/18:4(6Z,9Z,12Z,15Z)/20:4(8Z,11Z,14Z,17Z)); TG(20:3(5Z,8Z,11Z)/18:4(6Z,9Z,12Z,15Z)/20:5(5Z,8Z,11Z,14Z,17Z)); TG(20:3(5Z,8Z,11Z)/18:4(6Z,9Z,12Z,15Z)/22:5(7Z,10Z,13Z,16Z,19Z)); TG(20:3(5Z,8Z,11Z)/18:4(6Z,9Z,12Z,15Z)/22:6(4Z,7Z,10Z,13Z,16Z,19Z)); TG(20:3(5Z,8Z,11Z)/18:4(6Z,9Z,12Z,15Z)/O-18:0); TG(20:3(5Z,8Z,11Z)/20:4(8Z,11Z,14Z,17Z)/20:3(5Z,8Z,11Z)); TG(20:3(5Z,8Z,11Z)/20:4(8Z,11Z,14Z,17Z)/22:1(13Z)); TG(20:3(5Z,8Z,11Z)/20:4(8Z,11Z,14Z,17Z)/24:1(15Z)); TG(20:3(5Z,8Z,11Z)/20:4(8Z,11Z,14Z,17Z)/18:2(9Z,12Z)); TG(20:3(5Z,8Z,11Z)/20:4(8Z,11Z,14Z,17Z)/18:3(6Z,9Z,12Z)); TG(20:3(5Z,8Z,11Z)/20:4(8Z,11Z,14Z,17Z)/20:2n6); TG(20:3(5Z,8Z,11Z)/20:4(8Z,11Z,14Z,17Z)/20:3n6); TG(20:3(5Z,8Z,11Z)/20:4(8Z,11Z,14Z,17Z)/20:4(5Z,8Z,11Z,14Z)); TG(20:3(5Z,8Z,11Z)/20:4(8Z,11Z,14Z,17Z)/22:2(13Z,16Z)); TG(20:3(5Z,8Z,11Z)/20:4(8Z,11Z,14Z,17Z)/22:4(7Z,10Z,13Z,16Z)); TG(20:3(5Z,8Z,11Z)/20:4(8Z,11Z,14Z,17Z)/22:5(4Z,7Z,10Z,13Z,16Z)); TG(20:3(5Z,8Z,11Z)/20:4(8Z,11Z,14Z,17Z)/18:3(9Z,12Z,15Z)); TG(20:3(5Z,8Z,11Z)/20:4(8Z,11Z,14Z,17Z)/18:4(6Z,9Z,12Z,15Z)); TG(20:3(5Z,8Z,11Z)/20:4(8Z,11Z,14Z,17Z)/20:4(8Z,11Z,14Z,17Z)); TG(20:3(5Z,8Z,11Z)/20:4(8Z,11Z,14Z,17Z)/20:5(5Z,8Z,11Z,14Z,17Z)); TG(20:3(5Z,8Z,11Z)/20:4(8Z,11Z,14Z,17Z)/22:5(7Z,10Z,13Z,16Z,19Z)); TG(20:3(5Z,8Z,11Z)/20:4(8Z,11Z,14Z,17Z)/22:6(4Z,7Z,10Z,13Z,16Z,19Z)); TG(20:3(5Z,8Z,11Z)/20:4(8Z,11Z,14Z,17Z)/O-18:0); TG(20:3(5Z,8Z,11Z)/20:5(5Z,8Z,11Z,14Z,17Z)/20:3(5Z,8Z,11Z)); TG(20:3(5Z,8Z,11Z)/20:5(5Z,8Z,11Z,14Z,17Z)/22:1(13Z)); TG(20:3(5Z,8Z,11Z)/20:5(5Z,8Z,11Z,14Z,17Z)/24:1(15Z)); TG(20:3(5Z,8Z,11Z)/20:5(5Z,8Z,11Z,14Z,17Z)/18:2(9Z,12Z)); TG(20:3(5Z,8Z,11Z)/20:5(5Z,8Z,11Z,14Z,17Z)/18:3(6Z,9Z,12Z)); TG(20:3(5Z,8Z,11Z)/20:5(5Z,8Z,11Z,14Z,17Z)/20:2n6); TG(20:3(5Z,8Z,11Z)/20:5(5Z,8Z,11Z,14Z,17Z)/20:3n6); TG(20:3(5Z,8Z,11Z)/20:5(5Z,8Z,11Z,14Z,17Z)/20:4(5Z,8Z,11Z,14Z)); TG(20:3(5Z,8Z,11Z)/20:5(5Z,8Z,11Z,14Z,17Z)/22:2(13Z,16Z)); TG(20:3(5Z,8Z,11Z)/20:5(5Z,8Z,11Z,14Z,17Z)/22:4(7Z,10Z,13Z,16Z)); TG(20:3(5Z,8Z,11Z)/20:5(5Z,8Z,11Z,14Z,17Z)/22:5(4Z,7Z,10Z,13Z,16Z)); TG(20:3(5Z,8Z,11Z)/20:5(5Z,8Z,11Z,14Z,17Z)/18:3(9Z,12Z,15Z)); TG(20:3(5Z,8Z,11Z)/20:5(5Z,8Z,11Z,14Z,17Z)/18:4(6Z,9Z,12Z,15Z)); TG(20:3(5Z,8Z,11Z)/20:5(5Z,8Z,11Z,14Z,17Z)/20:4(8Z,11Z,14Z,17Z)); TG(20:3(5Z,8Z,11Z)/20:5(5Z,8Z,11Z,14Z,17Z)/20:5(5Z,8Z,11Z,14Z,17Z)); TG(20:3(5Z,8Z,11Z)/20:5(5Z,8Z,11Z,14Z,17Z)/22:5(7Z,10Z,13Z,16Z,19Z)); TG(20:3(5Z,8Z,11Z)/20:5(5Z,8Z,11Z,14Z,17Z)/22:6(4Z,7Z,10Z,13Z,16Z,19Z)); TG(20:3(5Z,8Z,11Z)/20:5(5Z,8Z,11Z,14Z,17Z)/O-18:0); TG(20:3(5Z,8Z,11Z)/22:5(7Z,10Z,13Z,16Z,19Z)/20:3(5Z,8Z,11Z)); TG(20:3(5Z,8Z,11Z)/22:5(7Z,10Z,13Z,16Z,19Z)/22:1(13Z)); TG(20:3(5Z,8Z,11Z)/22:5(7Z,10Z,13Z,16Z,19Z)/24:1(15Z)); TG(20:3(5Z,8Z,11Z)/22:5(7Z,10Z,13Z,16Z,19Z)/18:2(9Z,12Z)); TG(20:3(5Z,8Z,11Z)/22:5(7Z,10Z,13Z,16Z,19Z)/18:3(6Z,9Z,12Z)); TG(20:3(5Z,8Z,11Z)/22:5(7Z,10Z,13Z,16Z,19Z)/20:2n6); TG(20:3(5Z,8Z,11Z)/22:5(7Z,10Z,13Z,16Z,19Z)/20:3n6); TG(20:3(5Z,8Z,11Z)/22:5(7Z,10Z,13Z,16Z,19Z)/20:4(5Z,8Z,11Z,14Z)); TG(20:3(5Z,8Z,11Z)/22:5(7Z,10Z,13Z,16Z,19Z)/22:2(13Z,16Z)); TG(20:3(5Z,8Z,11Z)/22:5(7Z,10Z,13Z,16Z,19Z)/22:4(7Z,10Z,13Z,16Z)); TG(20:3(5Z,8Z,11Z)/22:5(7Z,10Z,13Z,16Z,19Z)/22:5(4Z,7Z,10Z,13Z,16Z)); TG(20:3(5Z,8Z,11Z)/22:5(7Z,10Z,13Z,16Z,19Z)/18:3(9Z,12Z,15Z)); TG(20:3(5Z,8Z,11Z)/22:5(7Z,10Z,13Z,16Z,19Z)/18:4(6Z,9Z,12Z,15Z)); TG(20:3(5Z,8Z,11Z)/22:5(7Z,10Z,13Z,16Z,19Z)/20:4(8Z,11Z,14Z,17Z)); TG(20:3(5Z,8Z,11Z)/22:5(7Z,10Z,13Z,16Z,19Z)/20:5(5Z,8Z,11Z,14Z,17Z)); TG(20:3(5Z,8Z,11Z)/22:5(7Z,10Z,13Z,16Z,19Z)/22:5(7Z,10Z,13Z,16Z,19Z)); TG(20:3(5Z,8Z,11Z)/22:5(7Z,10Z,13Z,16Z,19Z)/22:6(4Z,7Z,10Z,13Z,16Z,19Z)); TG(20:3(5Z,8Z,11Z)/22:5(7Z,10Z,13Z,16Z,19Z)/O-18:0); TG(20:3(5Z,8Z,11Z)/22:6(4Z,7Z,10Z,13Z,16Z,19Z)/20:3(5Z,8Z,11Z)); TG(20:3(5Z,8Z,11Z)/22:6(4Z,7Z,10Z,13Z,16Z,19Z)/22:1(13Z)); TG(20:3(5Z,8Z,11Z)/22:6(4Z,7Z,10Z,13Z,16Z,19Z)/24:1(15Z)); TG(20:3(5Z,8Z,11Z)/22:6(4Z,7Z,10Z,13Z,16Z,19Z)/18:2(9Z,12Z)); TG(20:3(5Z,8Z,11Z)/22:6(4Z,7Z,10Z,13Z,16Z,19Z)/18:3(6Z,9Z,12Z)); TG(20:3(5Z,8Z,11Z)/22:6(4Z,7Z,10Z,13Z,16Z,19Z)/20:2n6); TG(20:3(5Z,8Z,11Z)/22:6(4Z,7Z,10Z,13Z,16Z,19Z)/20:3n6); TG(20:3(5Z,8Z,11Z)/22:6(4Z,7Z,10Z,13Z,16Z,19Z)/20:4(5Z,8Z,11Z,14Z)); TG(20:3(5Z,8Z,11Z)/22:6(4Z,7Z,10Z,13Z,16Z,19Z)/22:2(13Z,16Z)); TG(20:3(5Z,8Z,11Z)/22:6(4Z,7Z,10Z,13Z,16Z,19Z)/22:4(7Z,10Z,13Z,16Z)); TG(20:3(5Z,8Z,11Z)/22:6(4Z,7Z,10Z,13Z,16Z,19Z)/22:5(4Z,7Z,10Z,13Z,16Z)); TG(20:3(5Z,8Z,11Z)/22:6(4Z,7Z,10Z,13Z,16Z,19Z)/18:3(9Z,12Z,15Z)); TG(20:3(5Z,8Z,11Z)/22:6(4Z,7Z,10Z,13Z,16Z,19Z)/18:4(6Z,9Z,12Z,15Z)); TG(20:3(5Z,8Z,11Z)/22:6(4Z,7Z,10Z,13Z,16Z,19Z)/20:4(8Z,11Z,14Z,17Z)); TG(20:3(5Z,8Z,11Z)/22:6(4Z,7Z,10Z,13Z,16Z,19Z)/20:5(5Z,8Z,11Z,14Z,17Z)); TG(20:3(5Z,8Z,11Z)/22:6(4Z,7Z,10Z,13Z,16Z,19Z)/22:5(7Z,10Z,13Z,16Z,19Z)); TG(20:3(5Z,8Z,11Z)/22:6(4Z,7Z,10Z,13Z,16Z,19Z)/22:6(4Z,7Z,10Z,13Z,16Z,19Z)); TG(20:3(5Z,8Z,11Z)/22:6(4Z,7Z,10Z,13Z,16Z,19Z)/O-18:0); TG(20:3(5Z,8Z,11Z)/O-18:0/20:3(5Z,8Z,11Z)); TG(20:3(5Z,8Z,11Z)/O-18:0/22:1(13Z)); TG(20:3(5Z,8Z,11Z)/O-18:0/24:1(15Z)); TG(20:3(5Z,8Z,11Z)/O-18:0/18:2(9Z,12Z)); TG(20:3(5Z,8Z,11Z)/O-18:0/18:3(6Z,9Z,12Z)); TG(20:3(5Z,8Z,11Z)/O-18:0/20:2n6); TG(20:3(5Z,8Z,11Z)/O-18:0/20:3n6); TG(20:3(5Z,8Z,11Z)/O-18:0/20:4(5Z,8Z,11Z,14Z)); TG(20:3(5Z,8Z,11Z)/O-18:0/22:2(13Z,16Z)); TG(20:3(5Z,8Z,11Z)/O-18:0/22:4(7Z,10Z,13Z,16Z)); TG(20:3(5Z,8Z,11Z)/O-18:0/22:5(4Z,7Z,10Z,13Z,16Z)); TG(20:3(5Z,8Z,11Z)/O-18:0/18:3(9Z,12Z,15Z)); TG(20:3(5Z,8Z,11Z)/O-18:0/18:4(6Z,9Z,12Z,15Z)); TG(20:3(5Z,8Z,11Z)/O-18:0/20:4(8Z,11Z,14Z,17Z)); TG(20:3(5Z,8Z,11Z)/O-18:0/20:5(5Z,8Z,11Z,14Z,17Z)); TG(20:3(5Z,8Z,11Z)/O-18:0/22:5(7Z,10Z,13Z,16Z,19Z)); TG(20:3(5Z,8Z,11Z)/O-18:0/22:6(4Z,7Z,10Z,13Z,16Z,19Z)); TG(22:1(13Z)/14:0/22:1(13Z)); TG(22:1(13Z)/14:0/24:1(15Z)); TG(22:1(13Z)/14:0/18:2(9Z,12Z)); TG(22:1(13Z)/14:0/18:3(6Z,9Z,12Z)); TG(22:1(13Z)/14:0/20:2n6); TG(22:1(13Z)/14:0/20:3n6); TG(22:1(13Z)/14:0/20:4(5Z,8Z,11Z,14Z)); TG(22:1(13Z)/14:0/22:2(13Z,16Z)); TG(22:1(13Z)/14:0/22:4(7Z,10Z,13Z,16Z)); TG(22:1(13Z)/14:0/22:5(4Z,7Z,10Z,13Z,16Z)); TG(22:1(13Z)/14:0/18:3(9Z,12Z,15Z)); TG(22:1(13Z)/14:0/18:4(6Z,9Z,12Z,15Z)); TG(22:1(13Z)/14:0/20:4(8Z,11Z,14Z,17Z)); TG(22:1(13Z)/14:0/20:5(5Z,8Z,11Z,14Z,17Z)); TG(22:1(13Z)/14:0/22:5(7Z,10Z,13Z,16Z,19Z)); TG(22:1(13Z)/14:0/22:6(4Z,7Z,10Z,13Z,16Z,19Z)); TG(22:1(13Z)/14:0/O-18:0); TG(22:1(13Z)/15:0/22:1(13Z)); TG(22:1(13Z)/15:0/24:1(15Z)); TG(22:1(13Z)/15:0/18:2(9Z,12Z)); TG(22:1(13Z)/15:0/18:3(6Z,9Z,12Z)); TG(22:1(13Z)/15:0/20:2n6); TG(22:1(13Z)/15:0/20:3n6); TG(22:1(13Z)/15:0/20:4(5Z,8Z,11Z,14Z)); TG(22:1(13Z)/15:0/22:2(13Z,16Z)); TG(22:1(13Z)/15:0/22:4(7Z,10Z,13Z,16Z)); TG(22:1(13Z)/15:0/22:5(4Z,7Z,10Z,13Z,16Z)); TG(22:1(13Z)/15:0/18:3(9Z,12Z,15Z)); TG(22:1(13Z)/15:0/18:4(6Z,9Z,12Z,15Z)); TG(22:1(13Z)/15:0/20:4(8Z,11Z,14Z,17Z)); TG(22:1(13Z)/15:0/20:5(5Z,8Z,11Z,14Z,17Z)); TG(22:1(13Z)/15:0/22:5(7Z,10Z,13Z,16Z,19Z)); TG(22:1(13Z)/15:0/22:6(4Z,7Z,10Z,13Z,16Z,19Z)); TG(22:1(13Z)/15:0/O-18:0); TG(22:1(13Z)/16:0/22:1(13Z)); TG(22:1(13Z)/16:0/24:1(15Z)); TG(22:1(13Z)/16:0/18:2(9Z,12Z)); TG(22:1(13Z)/16:0/18:3(6Z,9Z,12Z)); TG(22:1(13Z)/16:0/20:2n6); TG(22:1(13Z)/16:0/20:3n6); TG(22:1(13Z)/16:0/20:4(5Z,8Z,11Z,14Z)); TG(22:1(13Z)/16:0/22:2(13Z,16Z)); TG(22:1(13Z)/16:0/22:4(7Z,10Z,13Z,16Z)); TG(22:1(13Z)/16:0/22:5(4Z,7Z,10Z,13Z,16Z)); TG(22:1(13Z)/16:0/18:3(9Z,12Z,15Z)); TG(22:1(13Z)/16:0/18:4(6Z,9Z,12Z,15Z)); TG(22:1(13Z)/16:0/20:4(8Z,11Z,14Z,17Z)); TG(22:1(13Z)/16:0/20:5(5Z,8Z,11Z,14Z,17Z)); TG(22:1(13Z)/16:0/22:5(7Z,10Z,13Z,16Z,19Z)); TG(22:1(13Z)/16:0/22:6(4Z,7Z,10Z,13Z,16Z,19Z)); TG(22:1(13Z)/16:0/O-18:0); TG(22:1(13Z)/18:0/22:1(13Z)); TG(22:1(13Z)/18:0/24:1(15Z)); TG(22:1(13Z)/18:0/18:2(9Z,12Z)); TG(22:1(13Z)/18:0/18:3(6Z,9Z,12Z)); TG(22:1(13Z)/18:0/20:2n6); TG(22:1(13Z)/18:0/20:3n6); TG(22:1(13Z)/18:0/20:4(5Z,8Z,11Z,14Z)); TG(22:1(13Z)/18:0/22:2(13Z,16Z)); TG(22:1(13Z)/18:0/22:4(7Z,10Z,13Z,16Z)); TG(22:1(13Z)/18:0/22:5(4Z,7Z,10Z,13Z,16Z)); TG(22:1(13Z)/18:0/18:3(9Z,12Z,15Z)); TG(22:1(13Z)/18:0/18:4(6Z,9Z,12Z,15Z)); TG(22:1(13Z)/18:0/20:4(8Z,11Z,14Z,17Z)); TG(22:1(13Z)/18:0/20:5(5Z,8Z,11Z,14Z,17Z)); TG(22:1(13Z)/18:0/22:5(7Z,10Z,13Z,16Z,19Z)); TG(22:1(13Z)/18:0/22:6(4Z,7Z,10Z,13Z,16Z,19Z)); TG(22:1(13Z)/18:0/O-18:0); TG(22:1(13Z)/20:0/22:1(13Z)); TG(22:1(13Z)/20:0/24:1(15Z)); TG(22:1(13Z)/20:0/18:2(9Z,12Z)); TG(22:1(13Z)/20:0/18:3(6Z,9Z,12Z)); TG(22:1(13Z)/20:0/20:2n6); TG(22:1(13Z)/20:0/20:3n6); TG(22:1(13Z)/20:0/20:4(5Z,8Z,11Z,14Z)); TG(22:1(13Z)/20:0/22:2(13Z,16Z)); TG(22:1(13Z)/20:0/22:4(7Z,10Z,13Z,16Z)); TG(22:1(13Z)/20:0/22:5(4Z,7Z,10Z,13Z,16Z)); TG(22:1(13Z)/20:0/18:3(9Z,12Z,15Z)); TG(22:1(13Z)/20:0/18:4(6Z,9Z,12Z,15Z)); TG(22:1(13Z)/20:0/20:4(8Z,11Z,14Z,17Z)); TG(22:1(13Z)/20:0/20:5(5Z,8Z,11Z,14Z,17Z)); TG(22:1(13Z)/20:0/22:5(7Z,10Z,13Z,16Z,19Z)); TG(22:1(13Z)/20:0/22:6(4Z,7Z,10Z,13Z,16Z,19Z)); TG(22:1(13Z)/20:0/O-18:0); TG(22:1(13Z)/22:0/22:1(13Z)); TG(22:1(13Z)/22:0/24:1(15Z)); TG(22:1(13Z)/22:0/18:2(9Z,12Z)); TG(22:1(13Z)/22:0/18:3(6Z,9Z,12Z)); TG(22:1(13Z)/22:0/20:2n6); TG(22:1(13Z)/22:0/20:3n6); TG(22:1(13Z)/22:0/20:4(5Z,8Z,11Z,14Z)); TG(22:1(13Z)/22:0/22:2(13Z,16Z)); TG(22:1(13Z)/22:0/22:4(7Z,10Z,13Z,16Z)); TG(22:1(13Z)/22:0/22:5(4Z,7Z,10Z,13Z,16Z)); TG(22:1(13Z)/22:0/18:3(9Z,12Z,15Z)); TG(22:1(13Z)/22:0/18:4(6Z,9Z,12Z,15Z)); TG(22:1(13Z)/22:0/20:4(8Z,11Z,14Z,17Z)); TG(22:1(13Z)/22:0/20:5(5Z,8Z,11Z,14Z,17Z)); TG(22:1(13Z)/22:0/22:5(7Z,10Z,13Z,16Z,19Z)); TG(22:1(13Z)/22:0/22:6(4Z,7Z,10Z,13Z,16Z,19Z)); TG(22:1(13Z)/22:0/O-18:0); TG(22:1(13Z)/24:0/22:1(13Z)); TG(22:1(13Z)/24:0/24:1(15Z)); TG(22:1(13Z)/24:0/18:2(9Z,12Z)); TG(22:1(13Z)/24:0/18:3(6Z,9Z,12Z)); TG(22:1(13Z)/24:0/20:2n6); TG(22:1(13Z)/24:0/20:3n6); TG(22:1(13Z)/24:0/20:4(5Z,8Z,11Z,14Z)); TG(22:1(13Z)/24:0/22:2(13Z,16Z)); TG(22:1(13Z)/24:0/22:4(7Z,10Z,13Z,16Z)); TG(22:1(13Z)/24:0/22:5(4Z,7Z,10Z,13Z,16Z)); TG(22:1(13Z)/24:0/18:3(9Z,12Z,15Z)); TG(22:1(13Z)/24:0/18:4(6Z,9Z,12Z,15Z)); TG(22:1(13Z)/24:0/20:4(8Z,11Z,14Z,17Z)); TG(22:1(13Z)/24:0/20:5(5Z,8Z,11Z,14Z,17Z)); TG(22:1(13Z)/24:0/22:5(7Z,10Z,13Z,16Z,19Z)); TG(22:1(13Z)/24:0/22:6(4Z,7Z,10Z,13Z,16Z,19Z)); TG(22:1(13Z)/24:0/O-18:0); TG(22:1(13Z)/14:1(9Z)/22:1(13Z)); TG(22:1(13Z)/14:1(9Z)/24:1(15Z)); TG(22:1(13Z)/14:1(9Z)/18:2(9Z,12Z)); TG(22:1(13Z)/14:1(9Z)/18:3(6Z,9Z,12Z)); TG(22:1(13Z)/14:1(9Z)/20:2n6); TG(22:1(13Z)/14:1(9Z)/20:3n6); TG(22:1(13Z)/14:1(9Z)/20:4(5Z,8Z,11Z,14Z)); TG(22:1(13Z)/14:1(9Z)/22:2(13Z,16Z)); TG(22:1(13Z)/14:1(9Z)/22:4(7Z,10Z,13Z,16Z)); TG(22:1(13Z)/14:1(9Z)/22:5(4Z,7Z,10Z,13Z,16Z)); TG(22:1(13Z)/14:1(9Z)/18:3(9Z,12Z,15Z)); TG(22:1(13Z)/14:1(9Z)/18:4(6Z,9Z,12Z,15Z)); TG(22:1(13Z)/14:1(9Z)/20:4(8Z,11Z,14Z,17Z)); TG(22:1(13Z)/14:1(9Z)/20:5(5Z,8Z,11Z,14Z,17Z)); TG(22:1(13Z)/14:1(9Z)/22:5(7Z,10Z,13Z,16Z,19Z)); TG(22:1(13Z)/14:1(9Z)/22:6(4Z,7Z,10Z,13Z,16Z,19Z)); TG(22:1(13Z)/14:1(9Z)/O-18:0); TG(22:1(13Z)/16:1(9Z)/22:1(13Z)); TG(22:1(13Z)/16:1(9Z)/24:1(15Z)); TG(22:1(13Z)/16:1(9Z)/18:2(9Z,12Z)); TG(22:1(13Z)/16:1(9Z)/18:3(6Z,9Z,12Z)); TG(22:1(13Z)/16:1(9Z)/20:2n6); TG(22:1(13Z)/16:1(9Z)/20:3n6); TG(22:1(13Z)/16:1(9Z)/20:4(5Z,8Z,11Z,14Z)); TG(22:1(13Z)/16:1(9Z)/22:2(13Z,16Z)); TG(22:1(13Z)/16:1(9Z)/22:4(7Z,10Z,13Z,16Z)); TG(22:1(13Z)/16:1(9Z)/22:5(4Z,7Z,10Z,13Z,16Z)); TG(22:1(13Z)/16:1(9Z)/18:3(9Z,12Z,15Z)); TG(22:1(13Z)/16:1(9Z)/18:4(6Z,9Z,12Z,15Z)); TG(22:1(13Z)/16:1(9Z)/20:4(8Z,11Z,14Z,17Z)); TG(22:1(13Z)/16:1(9Z)/20:5(5Z,8Z,11Z,14Z,17Z)); TG(22:1(13Z)/16:1(9Z)/22:5(7Z,10Z,13Z,16Z,19Z)); TG(22:1(13Z)/16:1(9Z)/22:6(4Z,7Z,10Z,13Z,16Z,19Z)); TG(22:1(13Z)/16:1(9Z)/O-18:0); TG(22:1(13Z)/18:1(11Z)/22:1(13Z)); TG(22:1(13Z)/18:1(11Z)/24:1(15Z)); TG(22:1(13Z)/18:1(11Z)/18:2(9Z,12Z)); TG(22:1(13Z)/18:1(11Z)/18:3(6Z,9Z,12Z)); TG(22:1(13Z)/18:1(11Z)/20:2n6); TG(22:1(13Z)/18:1(11Z)/20:3n6); TG(22:1(13Z)/18:1(11Z)/20:4(5Z,8Z,11Z,14Z)); TG(22:1(13Z)/18:1(11Z)/22:2(13Z,16Z)); TG(22:1(13Z)/18:1(11Z)/22:4(7Z,10Z,13Z,16Z)); TG(22:1(13Z)/18:1(11Z)/22:5(4Z,7Z,10Z,13Z,16Z)); TG(22:1(13Z)/18:1(11Z)/18:3(9Z,12Z,15Z)); TG(22:1(13Z)/18:1(11Z)/18:4(6Z,9Z,12Z,15Z)); TG(22:1(13Z)/18:1(11Z)/20:4(8Z,11Z,14Z,17Z)); TG(22:1(13Z)/18:1(11Z)/20:5(5Z,8Z,11Z,14Z,17Z)); TG(22:1(13Z)/18:1(11Z)/22:5(7Z,10Z,13Z,16Z,19Z)); TG(22:1(13Z)/18:1(11Z)/22:6(4Z,7Z,10Z,13Z,16Z,19Z)); TG(22:1(13Z)/18:1(11Z)/O-18:0); TG(22:1(13Z)/18:1(9Z)/22:1(13Z)); TG(22:1(13Z)/18:1(9Z)/24:1(15Z)); TG(22:1(13Z)/18:1(9Z)/18:2(9Z,12Z)); TG(22:1(13Z)/18:1(9Z)/18:3(6Z,9Z,12Z)); TG(22:1(13Z)/18:1(9Z)/20:2n6); TG(22:1(13Z)/18:1(9Z)/20:3n6); TG(22:1(13Z)/18:1(9Z)/20:4(5Z,8Z,11Z,14Z)); TG(22:1(13Z)/18:1(9Z)/22:2(13Z,16Z)); TG(22:1(13Z)/18:1(9Z)/22:4(7Z,10Z,13Z,16Z)); TG(22:1(13Z)/18:1(9Z)/22:5(4Z,7Z,10Z,13Z,16Z)); TG(22:1(13Z)/18:1(9Z)/18:3(9Z,12Z,15Z)); TG(22:1(13Z)/18:1(9Z)/18:4(6Z,9Z,12Z,15Z)); TG(22:1(13Z)/18:1(9Z)/20:4(8Z,11Z,14Z,17Z)); TG(22:1(13Z)/18:1(9Z)/20:5(5Z,8Z,11Z,14Z,17Z)); TG(22:1(13Z)/18:1(9Z)/22:5(7Z,10Z,13Z,16Z,19Z)); TG(22:1(13Z)/18:1(9Z)/22:6(4Z,7Z,10Z,13Z,16Z,19Z)); TG(22:1(13Z)/18:1(9Z)/O-18:0); TG(22:1(13Z)/20:1(11Z)/22:1(13Z)); TG(22:1(13Z)/20:1(11Z)/24:1(15Z)); TG(22:1(13Z)/20:1(11Z)/18:2(9Z,12Z)); TG(22:1(13Z)/20:1(11Z)/18:3(6Z,9Z,12Z)); TG(22:1(13Z)/20:1(11Z)/20:2n6); TG(22:1(13Z)/20:1(11Z)/20:3n6); TG(22:1(13Z)/20:1(11Z)/20:4(5Z,8Z,11Z,14Z)); TG(22:1(13Z)/20:1(11Z)/22:2(13Z,16Z)); TG(22:1(13Z)/20:1(11Z)/22:4(7Z,10Z,13Z,16Z)); TG(22:1(13Z)/20:1(11Z)/22:5(4Z,7Z,10Z,13Z,16Z)); TG(22:1(13Z)/20:1(11Z)/18:3(9Z,12Z,15Z)); TG(22:1(13Z)/20:1(11Z)/18:4(6Z,9Z,12Z,15Z)); TG(22:1(13Z)/20:1(11Z)/20:4(8Z,11Z,14Z,17Z)); TG(22:1(13Z)/20:1(11Z)/20:5(5Z,8Z,11Z,14Z,17Z)); TG(22:1(13Z)/20:1(11Z)/22:5(7Z,10Z,13Z,16Z,19Z)); TG(22:1(13Z)/20:1(11Z)/22:6(4Z,7Z,10Z,13Z,16Z,19Z)); TG(22:1(13Z)/20:1(11Z)/O-18:0); TG(22:1(13Z)/20:3(5Z,8Z,11Z)/22:1(13Z)); TG(22:1(13Z)/20:3(5Z,8Z,11Z)/24:1(15Z)); TG(22:1(13Z)/20:3(5Z,8Z,11Z)/18:2(9Z,12Z)); TG(22:1(13Z)/20:3(5Z,8Z,11Z)/18:3(6Z,9Z,12Z)); TG(22:1(13Z)/20:3(5Z,8Z,11Z)/20:2n6); TG(22:1(13Z)/20:3(5Z,8Z,11Z)/20:3n6); TG(22:1(13Z)/20:3(5Z,8Z,11Z)/20:4(5Z,8Z,11Z,14Z)); TG(22:1(13Z)/20:3(5Z,8Z,11Z)/22:2(13Z,16Z)); TG(22:1(13Z)/20:3(5Z,8Z,11Z)/22:4(7Z,10Z,13Z,16Z)); TG(22:1(13Z)/20:3(5Z,8Z,11Z)/22:5(4Z,7Z,10Z,13Z,16Z)); TG(22:1(13Z)/20:3(5Z,8Z,11Z)/18:3(9Z,12Z,15Z)); TG(22:1(13Z)/20:3(5Z,8Z,11Z)/18:4(6Z,9Z,12Z,15Z)); TG(22:1(13Z)/20:3(5Z,8Z,11Z)/20:4(8Z,11Z,14Z,17Z)); TG(22:1(13Z)/20:3(5Z,8Z,11Z)/20:5(5Z,8Z,11Z,14Z,17Z)); TG(22:1(13Z)/20:3(5Z,8Z,11Z)/22:5(7Z,10Z,13Z,16Z,19Z)); TG(22:1(13Z)/20:3(5Z,8Z,11Z)/22:6(4Z,7Z,10Z,13Z,16Z,19Z)); TG(22:1(13Z)/20:3(5Z,8Z,11Z)/O-18:0); Trierucin; TG(22:1(13Z)/22:1(13Z)/24:1(15Z)); TG(22:1(13Z)/22:1(13Z)/18:2(9Z,12Z)); TG(22:1(13Z)/22:1(13Z)/18:3(6Z,9Z,12Z)); TG(22:1(13Z)/22:1(13Z)/20:2n6); TG(22:1(13Z)/22:1(13Z)/20:3n6); TG(22:1(13Z)/22:1(13Z)/20:4(5Z,8Z,11Z,14Z)); TG(22:1(13Z)/22:1(13Z)/22:2(13Z,16Z)); TG(22:1(13Z)/22:1(13Z)/22:4(7Z,10Z,13Z,16Z)); TG(22:1(13Z)/22:1(13Z)/22:5(4Z,7Z,10Z,13Z,16Z)); TG(22:1(13Z)/22:1(13Z)/18:3(9Z,12Z,15Z)); TG(22:1(13Z)/22:1(13Z)/18:4(6Z,9Z,12Z,15Z)); TG(22:1(13Z)/22:1(13Z)/20:4(8Z,11Z,14Z,17Z)); TG(22:1(13Z)/22:1(13Z)/20:5(5Z,8Z,11Z,14Z,17Z)); TG(22:1(13Z)/22:1(13Z)/22:5(7Z,10Z,13Z,16Z,19Z)); TG(22:1(13Z)/22:1(13Z)/22:6(4Z,7Z,10Z,13Z,16Z,19Z)); TG(22:1(13Z)/22:1(13Z)/O-18:0); TG(22:1(13Z)/24:1(15Z)/22:1(13Z)); TG(22:1(13Z)/24:1(15Z)/24:1(15Z)); TG(22:1(13Z)/24:1(15Z)/18:2(9Z,12Z))